Methane metabolism - Bifidobacterium breve 689b
KEGG pathway bbrv00680
Organism: Bifidobacterium breve 689b (Prokaryotes > Bacteria > Actinomycetota > Bifidobacterium)
Derived from the reference map by orthology, which does not show that the pathway is active here.
Class: Metabolism > Energy metabolism

Serine biosynthesis, glycerate-3P => serine (module M00020, complete in this genome):
1. 3-Phospho-D-glycerate => 3-Phosphonooxypyruvate. 3-Phospho-D-glycerate + NAD+ <=> 3-Phosphonooxypyruvate + NADH + H+ (R01513, EC 1.1.1.95). Catalysed by D-3-phosphoglycerate dehydrogenase / 2-oxoglutarate reductase: B689b_1297.
2. 3-Phosphonooxypyruvate => O-Phospho-L-serine. O-Phospho-L-serine + 2-Oxoglutarate <=> 3-Phosphonooxypyruvate + L-Glutamate (R04173, EC 2.6.1.52). Catalysed by phosphoserine aminotransferase: B689b_1599.
3. O-Phospho-L-serine => L-Serine. O-Phospho-L-serine + H2O <=> L-Serine + Orthophosphate (R00582, EC 3.1.3.3). Catalysed by phosphoserine phosphatase: B689b_1416, B689b_1552.

Further reactions:
- 2-Phospho-D-glycerate <=> Phosphoenolpyruvate. 2-Phospho-D-glycerate <=> Phosphoenolpyruvate + H2O (R00658, EC 4.2.1.11). Catalysed by enolase 1/2/3: B689b_0742.
- Phosphoenolpyruvate => Oxaloacetate. Orthophosphate + Oxaloacetate <=> H2O + Phosphoenolpyruvate + CO2 (R00345, EC 4.1.1.31). Catalysed by phosphoenolpyruvate carboxylase: B689b_0036.
- Acetate <=> Acetyl phosphate. ATP + Acetate <=> ADP + Acetyl phosphate (R00315, EC 2.7.2.1). Catalysed by acetate kinase: B689b_0789.
- Acetyl phosphate <=> Acetyl-CoA. Acetyl-CoA + Orthophosphate <=> CoA + Acetyl phosphate (R00230, EC 2.3.1.8). Catalysed by phosphate acetyltransferase: B689b_0790.
- Glycerone phosphate <=> D-Fructose 1,6-bisphosphate. D-Fructose 1,6-bisphosphate <=> Glycerone phosphate + D-Glyceraldehyde 3-phosphate (R01068, EC 4.1.2.13). Catalysed by fructose-bisphosphate aldolase, class II: B689b_0084.
- D-arabino-Hex-3-ulose 6-phosphate <=> D-Fructose 6-phosphate (R05339, EC 5.3.1.27). Catalysed by 6-phospho-3-hexuloisomerase: B689b_1820.
- 2-Phospho-D-glycerate <=> 3-Phospho-D-glycerate (R01518, EC 5.4.2.11). Catalysed by 2,3-bisphosphoglycerate-dependent phosphoglycerate mutase: B689b_1147, B689b_1603.

Modules complete in this genome:
- Serine biosynthesis, glycerate-3P => serine (M00020)
